AGORA 1.03 Microbacterium oleivorans NBRC 103075: Urea cycle
Organism: Microbacterium oleivorans NBRC 103075
8 reactions and 9 genes.

reaction | equation | compartment | EC | gene rule | PMID
ACGS: N-acetylglutamate synthase | Acetyl-CoA + L-glutamate(1-) => N-acetyl-L-glutamate(2-) + CoA + H+ | cytosol | 2.3.1.1 | g.241914.CDS.2586 or g.241914.CDS.2747 or g.241914.CDS.1623 | -
ACODAr: Acetylornithine deacetylase, reversible | N(2)-acetyl-L-ornithine + H2O <=> acetate + Ornithine | cytosol | - | g.241914.CDS.393 | -
OCBT: ornithine carbamoyltransferase | Carbamoyl phosphate + Ornithine <=> L-citrulline + H+ + phosphate | cytosol | 2.1.3.3 | g.241914.CDS.2028 | -
ORNDC: Ornithine Decarboxylase | H+ + Ornithine => CO2 + Putrescine | cytosol | 4.1.1.17 | g.241914.CDS.2559 | -
SPMS: Spermidine Synthase | S-Adenosylmethioninamine + Putrescine => 5-Methylthioadenosine + H+ + Spermidine | cytosol | 2.5.1.16 | g.241914.CDS.1180 | -
AGPR: N-acetyl-g-glutamyl-phosphate reductase | 2-acetamido-5-oxopentanoate + NADP+ + phosphate <=> N-acetyl-L-gamma-glutamyl phosphate(3-) + H+ + NADPH | cytosol | 1.2.1.38 | g.241914.CDS.2437 | -
ARGN: Arginase | L-argininium(1+) + H2O => Ornithine + Urea | cytosol | 3.5.3.1 | g.241914.CDS.2092 | -
G5SADs: L-Glutamate 5-Semialdehyde Dehydratase (Spontaneous) | L-Glutamate 5-semialdehyde => 1-Pyrroline-5-carboxylate + H2O + H+ | cytosol | - | unknown gene | -